One subsystem of Model Exported from COBRA Toolbox (emilpaulitz/PCM), a genome-scale metabolic model of an organism or community that the file does not name: 31 reactions and 48 genes.

1. Mehler reaction, oxygen reduction from PSI, EC 1.97.1.12
   O2, oxygen + Reduced ferredoxin + 0.0144818 prot_G00077 + 0.0102082 prot_G00132 + 0.00779213 prot_G00306 + 0.00905254 prot_G00321 + 0.0133628 prot_G00360 + 0.0090913 prot_G00365 + 0.0110078 prot_G00446 + 0.00900086 prot_G00594 + 0.0137037 prot_G01007 + 0.0110085 prot_G01496 + 0.0597409 prot_P56766 + 0.0591982 prot_P56767 + 0.00296727 prot_P56768 + 0.00359532 prot_P56769 + 0.00648722 prot_P62090 => Oxidized ferredoxin + Superoxide  (chloroplast)
   Genes: ATTsu_0_1G12040 and ATTsu_0_1G17210 and ATTsu_0_1G37130 and ATTsu_0_1G38050 and ATTsu_0_1G47900 and ATTsu_0_1G51020 and ATTsu_0_2G20090 and ATTsu_0_2G45970 and ATTsu_0_4G19960 and ATTsu_0_5G62730 and AtCg00340 and AtCg00350 and AtCg00510 and AtCg00630 and AtCg01060

2. photosystem I, EC 1.97.1.12
   Oxidized ferredoxin + Photon + Reduced plastocyanin + 0.0144818 prot_G00077 + 0.0102082 prot_G00132 + 0.00779213 prot_G00306 + 0.00905254 prot_G00321 + 0.0133628 prot_G00360 + 0.0090913 prot_G00365 + 0.0110078 prot_G00446 + 0.00900086 prot_G00594 + 0.0137037 prot_G01007 + 0.0110085 prot_G01496 + 0.0597409 prot_P56766 + 0.0591982 prot_P56767 + 0.00296727 prot_P56768 + 0.00359532 prot_P56769 + 0.00648722 prot_P62090 => Reduced ferredoxin + Oxidized plastocyanin  (chloroplast)
   Genes: ATTsu_0_1G12040 and ATTsu_0_1G17210 and ATTsu_0_1G37130 and ATTsu_0_1G38050 and ATTsu_0_1G47900 and ATTsu_0_1G51020 and ATTsu_0_2G20090 and ATTsu_0_2G45970 and ATTsu_0_4G19960 and ATTsu_0_5G62730 and AtCg00340 and AtCg00350 and AtCg00510 and AtCg00630 and AtCg01060
   KEGG R09542; MetaNetX MNXR112961

3. Mehler reaction, oxygen reduction from PSI, EC 1.97.1.12
   O2, oxygen + Reduced ferredoxin + 0.0144818 prot_G00077 + 0.0102082 prot_G00132 + 0.00779213 prot_G00306 + 0.00905254 prot_G00321 + 0.0133628 prot_G00360 + 0.0110078 prot_G00446 + 0.00900086 prot_G00594 + 0.00904034 prot_G00799 + 0.0137037 prot_G01007 + 0.0110085 prot_G01496 + 0.0597409 prot_P56766 + 0.0591982 prot_P56767 + 0.00296727 prot_P56768 + 0.00359532 prot_P56769 + 0.00648722 prot_P62090 => Oxidized ferredoxin + Superoxide  (chloroplast)
   Genes: ATTsu_0_1G12040 and ATTsu_0_1G17210 and ATTsu_0_1G37130 and ATTsu_0_1G38050 and ATTsu_0_1G51020 and ATTsu_0_2G20090 and ATTsu_0_2G45970 and ATTsu_0_3G25340 and ATTsu_0_4G19960 and ATTsu_0_5G62730 and AtCg00340 and AtCg00350 and AtCg00510 and AtCg00630 and AtCg01060

4. photosystem I, EC 1.97.1.12
   Oxidized ferredoxin + Photon + Reduced plastocyanin + 0.0144818 prot_G00077 + 0.0102082 prot_G00132 + 0.00779213 prot_G00306 + 0.00905254 prot_G00321 + 0.0133628 prot_G00360 + 0.0110078 prot_G00446 + 0.00900086 prot_G00594 + 0.00904034 prot_G00799 + 0.0137037 prot_G01007 + 0.0110085 prot_G01496 + 0.0597409 prot_P56766 + 0.0591982 prot_P56767 + 0.00296727 prot_P56768 + 0.00359532 prot_P56769 + 0.00648722 prot_P62090 => Reduced ferredoxin + Oxidized plastocyanin  (chloroplast)
   Genes: ATTsu_0_1G12040 and ATTsu_0_1G17210 and ATTsu_0_1G37130 and ATTsu_0_1G38050 and ATTsu_0_1G51020 and ATTsu_0_2G20090 and ATTsu_0_2G45970 and ATTsu_0_3G25340 and ATTsu_0_4G19960 and ATTsu_0_5G62730 and AtCg00340 and AtCg00350 and AtCg00510 and AtCg00630 and AtCg01060
   KEGG R09542; MetaNetX MNXR112961

5. Mehler reaction, oxygen reduction from PSI, EC 1.97.1.12
   O2, oxygen + Reduced ferredoxin + 0.0144818 prot_G00077 + 0.0102082 prot_G00132 + 0.00779213 prot_G00306 + 0.00905254 prot_G00321 + 0.0133628 prot_G00360 + 0.0090913 prot_G00365 + 0.0110078 prot_G00446 + 0.0137037 prot_G01007 + 0.00888745 prot_G01021 + 0.0110085 prot_G01496 + 0.0597409 prot_P56766 + 0.0591982 prot_P56767 + 0.00296727 prot_P56768 + 0.00359532 prot_P56769 + 0.00648722 prot_P62090 => Oxidized ferredoxin + Superoxide  (chloroplast)
   Genes: ATTsu_0_1G12040 and ATTsu_0_1G17210 and ATTsu_0_1G37130 and ATTsu_0_1G38050 and ATTsu_0_1G47900 and ATTsu_0_1G51020 and ATTsu_0_2G45970 and ATTsu_0_4G19960 and ATTsu_0_4G36070 and ATTsu_0_5G62730 and AtCg00340 and AtCg00350 and AtCg00510 and AtCg00630 and AtCg01060

6. photosystem I, EC 1.97.1.12
   Oxidized ferredoxin + Photon + Reduced plastocyanin + 0.0144818 prot_G00077 + 0.0102082 prot_G00132 + 0.00779213 prot_G00306 + 0.00905254 prot_G00321 + 0.0133628 prot_G00360 + 0.0090913 prot_G00365 + 0.0110078 prot_G00446 + 0.0137037 prot_G01007 + 0.00888745 prot_G01021 + 0.0110085 prot_G01496 + 0.0597409 prot_P56766 + 0.0591982 prot_P56767 + 0.00296727 prot_P56768 + 0.00359532 prot_P56769 + 0.00648722 prot_P62090 => Reduced ferredoxin + Oxidized plastocyanin  (chloroplast)
   Genes: ATTsu_0_1G12040 and ATTsu_0_1G17210 and ATTsu_0_1G37130 and ATTsu_0_1G38050 and ATTsu_0_1G47900 and ATTsu_0_1G51020 and ATTsu_0_2G45970 and ATTsu_0_4G19960 and ATTsu_0_4G36070 and ATTsu_0_5G62730 and AtCg00340 and AtCg00350 and AtCg00510 and AtCg00630 and AtCg01060
   KEGG R09542; MetaNetX MNXR112961

7. Mehler reaction, oxygen reduction from PSI, EC 1.97.1.12
   O2, oxygen + Reduced ferredoxin + 0.0144818 prot_G00077 + 0.0102082 prot_G00132 + 0.00779213 prot_G00306 + 0.00905254 prot_G00321 + 0.0090913 prot_G00365 + 0.0110078 prot_G00446 + 0.00900086 prot_G00594 + 0.0137037 prot_G01007 + 0.01352 prot_G01145 + 0.0110085 prot_G01496 + 0.0597409 prot_P56766 + 0.0591982 prot_P56767 + 0.00296727 prot_P56768 + 0.00359532 prot_P56769 + 0.00648722 prot_P62090 => Oxidized ferredoxin + Superoxide  (chloroplast)
   Genes: ATTsu_0_1G17210 and ATTsu_0_1G37130 and ATTsu_0_1G38050 and ATTsu_0_1G47900 and ATTsu_0_1G51020 and ATTsu_0_2G20090 and ATTsu_0_2G45970 and ATTsu_0_4G13010 and ATTsu_0_4G19960 and ATTsu_0_5G62730 and AtCg00340 and AtCg00350 and AtCg00510 and AtCg00630 and AtCg01060

8. photosystem I, EC 1.97.1.12
   Oxidized ferredoxin + Photon + Reduced plastocyanin + 0.0144818 prot_G00077 + 0.0102082 prot_G00132 + 0.00779213 prot_G00306 + 0.00905254 prot_G00321 + 0.0090913 prot_G00365 + 0.0110078 prot_G00446 + 0.00900086 prot_G00594 + 0.0137037 prot_G01007 + 0.01352 prot_G01145 + 0.0110085 prot_G01496 + 0.0597409 prot_P56766 + 0.0591982 prot_P56767 + 0.00296727 prot_P56768 + 0.00359532 prot_P56769 + 0.00648722 prot_P62090 => Reduced ferredoxin + Oxidized plastocyanin  (chloroplast)
   Genes: ATTsu_0_1G17210 and ATTsu_0_1G37130 and ATTsu_0_1G38050 and ATTsu_0_1G47900 and ATTsu_0_1G51020 and ATTsu_0_2G20090 and ATTsu_0_2G45970 and ATTsu_0_4G13010 and ATTsu_0_4G19960 and ATTsu_0_5G62730 and AtCg00340 and AtCg00350 and AtCg00510 and AtCg00630 and AtCg01060
   KEGG R09542; MetaNetX MNXR112961

9. Mehler reaction, oxygen reduction from PSI, EC 1.97.1.12
   O2, oxygen + Reduced ferredoxin + 0.0144818 prot_G00077 + 0.0102082 prot_G00132 + 0.00779213 prot_G00306 + 0.00905254 prot_G00321 + 0.0133628 prot_G00360 + 0.0110078 prot_G00446 + 0.00904034 prot_G00799 + 0.0137037 prot_G01007 + 0.00888745 prot_G01021 + 0.0110085 prot_G01496 + 0.0597409 prot_P56766 + 0.0591982 prot_P56767 + 0.00296727 prot_P56768 + 0.00359532 prot_P56769 + 0.00648722 prot_P62090 => Oxidized ferredoxin + Superoxide  (chloroplast)
   Genes: ATTsu_0_1G12040 and ATTsu_0_1G17210 and ATTsu_0_1G37130 and ATTsu_0_1G38050 and ATTsu_0_1G51020 and ATTsu_0_2G45970 and ATTsu_0_3G25340 and ATTsu_0_4G19960 and ATTsu_0_4G36070 and ATTsu_0_5G62730 and AtCg00340 and AtCg00350 and AtCg00510 and AtCg00630 and AtCg01060

10. photosystem I, EC 1.97.1.12
   Oxidized ferredoxin + Photon + Reduced plastocyanin + 0.0144818 prot_G00077 + 0.0102082 prot_G00132 + 0.00779213 prot_G00306 + 0.00905254 prot_G00321 + 0.0133628 prot_G00360 + 0.0110078 prot_G00446 + 0.00904034 prot_G00799 + 0.0137037 prot_G01007 + 0.00888745 prot_G01021 + 0.0110085 prot_G01496 + 0.0597409 prot_P56766 + 0.0591982 prot_P56767 + 0.00296727 prot_P56768 + 0.00359532 prot_P56769 + 0.00648722 prot_P62090 => Reduced ferredoxin + Oxidized plastocyanin  (chloroplast)
   Genes: ATTsu_0_1G12040 and ATTsu_0_1G17210 and ATTsu_0_1G37130 and ATTsu_0_1G38050 and ATTsu_0_1G51020 and ATTsu_0_2G45970 and ATTsu_0_3G25340 and ATTsu_0_4G19960 and ATTsu_0_4G36070 and ATTsu_0_5G62730 and AtCg00340 and AtCg00350 and AtCg00510 and AtCg00630 and AtCg01060
   KEGG R09542; MetaNetX MNXR112961

11. Mehler reaction, oxygen reduction from PSI, EC 1.97.1.12
   O2, oxygen + Reduced ferredoxin + 0.0144818 prot_G00077 + 0.0102082 prot_G00132 + 0.00779213 prot_G00306 + 0.00905254 prot_G00321 + 0.0110078 prot_G00446 + 0.00900086 prot_G00594 + 0.00904034 prot_G00799 + 0.0137037 prot_G01007 + 0.01352 prot_G01145 + 0.0110085 prot_G01496 + 0.0597409 prot_P56766 + 0.0591982 prot_P56767 + 0.00296727 prot_P56768 + 0.00359532 prot_P56769 + 0.00648722 prot_P62090 => Oxidized ferredoxin + Superoxide  (chloroplast)
   Genes: ATTsu_0_1G17210 and ATTsu_0_1G37130 and ATTsu_0_1G38050 and ATTsu_0_1G51020 and ATTsu_0_2G20090 and ATTsu_0_2G45970 and ATTsu_0_3G25340 and ATTsu_0_4G13010 and ATTsu_0_4G19960 and ATTsu_0_5G62730 and AtCg00340 and AtCg00350 and AtCg00510 and AtCg00630 and AtCg01060

12. photosystem I, EC 1.97.1.12
   Oxidized ferredoxin + Photon + Reduced plastocyanin + 0.0144818 prot_G00077 + 0.0102082 prot_G00132 + 0.00779213 prot_G00306 + 0.00905254 prot_G00321 + 0.0110078 prot_G00446 + 0.00900086 prot_G00594 + 0.00904034 prot_G00799 + 0.0137037 prot_G01007 + 0.01352 prot_G01145 + 0.0110085 prot_G01496 + 0.0597409 prot_P56766 + 0.0591982 prot_P56767 + 0.00296727 prot_P56768 + 0.00359532 prot_P56769 + 0.00648722 prot_P62090 => Reduced ferredoxin + Oxidized plastocyanin  (chloroplast)
   Genes: ATTsu_0_1G17210 and ATTsu_0_1G37130 and ATTsu_0_1G38050 and ATTsu_0_1G51020 and ATTsu_0_2G20090 and ATTsu_0_2G45970 and ATTsu_0_3G25340 and ATTsu_0_4G13010 and ATTsu_0_4G19960 and ATTsu_0_5G62730 and AtCg00340 and AtCg00350 and AtCg00510 and AtCg00630 and AtCg01060
   KEGG R09542; MetaNetX MNXR112961

13. Mehler reaction, oxygen reduction from PSI, EC 1.97.1.12
   O2, oxygen + Reduced ferredoxin + 0.0144818 prot_G00077 + 0.0102082 prot_G00132 + 0.00779213 prot_G00306 + 0.00905254 prot_G00321 + 0.0090913 prot_G00365 + 0.0110078 prot_G00446 + 0.0137037 prot_G01007 + 0.00888745 prot_G01021 + 0.01352 prot_G01145 + 0.0110085 prot_G01496 + 0.0597409 prot_P56766 + 0.0591982 prot_P56767 + 0.00296727 prot_P56768 + 0.00359532 prot_P56769 + 0.00648722 prot_P62090 => Oxidized ferredoxin + Superoxide  (chloroplast)
   Genes: ATTsu_0_1G17210 and ATTsu_0_1G37130 and ATTsu_0_1G38050 and ATTsu_0_1G47900 and ATTsu_0_1G51020 and ATTsu_0_2G45970 and ATTsu_0_4G13010 and ATTsu_0_4G19960 and ATTsu_0_4G36070 and ATTsu_0_5G62730 and AtCg00340 and AtCg00350 and AtCg00510 and AtCg00630 and AtCg01060

14. photosystem I, EC 1.97.1.12
   Oxidized ferredoxin + Photon + Reduced plastocyanin + 0.0144818 prot_G00077 + 0.0102082 prot_G00132 + 0.00779213 prot_G00306 + 0.00905254 prot_G00321 + 0.0090913 prot_G00365 + 0.0110078 prot_G00446 + 0.0137037 prot_G01007 + 0.00888745 prot_G01021 + 0.01352 prot_G01145 + 0.0110085 prot_G01496 + 0.0597409 prot_P56766 + 0.0591982 prot_P56767 + 0.00296727 prot_P56768 + 0.00359532 prot_P56769 + 0.00648722 prot_P62090 => Reduced ferredoxin + Oxidized plastocyanin  (chloroplast)
   Genes: ATTsu_0_1G17210 and ATTsu_0_1G37130 and ATTsu_0_1G38050 and ATTsu_0_1G47900 and ATTsu_0_1G51020 and ATTsu_0_2G45970 and ATTsu_0_4G13010 and ATTsu_0_4G19960 and ATTsu_0_4G36070 and ATTsu_0_5G62730 and AtCg00340 and AtCg00350 and AtCg00510 and AtCg00630 and AtCg01060
   KEGG R09542; MetaNetX MNXR112961

15. Mehler reaction, oxygen reduction from PSI, EC 1.97.1.12
   O2, oxygen + Reduced ferredoxin + 0.0144818 prot_G00077 + 0.0102082 prot_G00132 + 0.00779213 prot_G00306 + 0.00905254 prot_G00321 + 0.0110078 prot_G00446 + 0.00904034 prot_G00799 + 0.0137037 prot_G01007 + 0.00888745 prot_G01021 + 0.01352 prot_G01145 + 0.0110085 prot_G01496 + 0.0597409 prot_P56766 + 0.0591982 prot_P56767 + 0.00296727 prot_P56768 + 0.00359532 prot_P56769 + 0.00648722 prot_P62090 => Oxidized ferredoxin + Superoxide  (chloroplast)
   Genes: ATTsu_0_1G17210 and ATTsu_0_1G37130 and ATTsu_0_1G38050 and ATTsu_0_1G51020 and ATTsu_0_2G45970 and ATTsu_0_3G25340 and ATTsu_0_4G13010 and ATTsu_0_4G19960 and ATTsu_0_4G36070 and ATTsu_0_5G62730 and AtCg00340 and AtCg00350 and AtCg00510 and AtCg00630 and AtCg01060

16. photosystem I, EC 1.97.1.12
   Oxidized ferredoxin + Photon + Reduced plastocyanin + 0.0144818 prot_G00077 + 0.0102082 prot_G00132 + 0.00779213 prot_G00306 + 0.00905254 prot_G00321 + 0.0110078 prot_G00446 + 0.00904034 prot_G00799 + 0.0137037 prot_G01007 + 0.00888745 prot_G01021 + 0.01352 prot_G01145 + 0.0110085 prot_G01496 + 0.0597409 prot_P56766 + 0.0591982 prot_P56767 + 0.00296727 prot_P56768 + 0.00359532 prot_P56769 + 0.00648722 prot_P62090 => Reduced ferredoxin + Oxidized plastocyanin  (chloroplast)
   Genes: ATTsu_0_1G17210 and ATTsu_0_1G37130 and ATTsu_0_1G38050 and ATTsu_0_1G51020 and ATTsu_0_2G45970 and ATTsu_0_3G25340 and ATTsu_0_4G13010 and ATTsu_0_4G19960 and ATTsu_0_4G36070 and ATTsu_0_5G62730 and AtCg00340 and AtCg00350 and AtCg00510 and AtCg00630 and AtCg01060
   KEGG R09542; MetaNetX MNXR112961

17. superoxide:superoxide oxidoreductase, EC 1.15.1.1
   2 H+, proton + 2 Superoxide + 5.09417e-05 prot_G00585 => O2, oxygen + Hydrogen peroxide  (chloroplast)
   Genes: ATTsu_0_2G27590
   Rhea 20696, 20697; KEGG R00275; MetaNetX MNXR191196

18. superoxide:superoxide oxidoreductase (reversible), EC 1.15.1.1
   O2, oxygen + Hydrogen peroxide + 5.09417e-05 prot_G00585 => 2 H+, proton + 2 Superoxide  (chloroplast)
   Genes: ATTsu_0_2G27590
   Rhea 20696, 20697; KEGG R00275; MetaNetX MNXR191196

19. photosystem II, EC 1.10.3.9
   2 H2O, water [chloroplast] + 4 H+, proton [chloroplast] + 4 Photon [chloroplast] + 2 Plastoquinone-9 [chloroplast] + 0.00851752 prot_G00127 [chloroplast] + 0.00847227 prot_G00139 [chloroplast] + 0.0043989 prot_G00335 [chloroplast] + 0.00585607 prot_G00359 [chloroplast] + 0.00411388 prot_G00534 [chloroplast] + 0.00354605 prot_G00611 [chloroplast] + 0.0105903 prot_G00824 [chloroplast] + 0.00334461 prot_G00825 [chloroplast] + 0.00747528 prot_G01100 [chloroplast] + 0.0144323 prot_P56761 [chloroplast] + 0.0204497 prot_P56777 [chloroplast] + 0.0189283 prot_P56778 [chloroplast] + 0.00342562 prot_P56779 [chloroplast] + 0.00281071 prot_P56780 [chloroplast] + 0.00150243 prot_P56781 [chloroplast] + 0.0025454 prot_P56782 [chloroplast] + 0.00239724 prot_P56790 [chloroplast] + 0.00163125 prot_P60129 [chloroplast] + 0.00139477 prot_P61839 [chloroplast] + 0.00161446 prot_P62095 [chloroplast] + 0.00152104 prot_P62100 [chloroplast] + 0.00138054 prot_P62109 [chloroplast] + 0.00172321 prot_P62113 [chloroplast] + 0.0142094 prot_P83755 [chloroplast] => O2, oxygen [chloroplast] + 4 H+, proton [thylakoidLumen] + 2 Plastoquinol-9 [chloroplast]
   Genes: ATTsu_0_1G15550 and ATTsu_0_1G42830 and ATTsu_0_1G60480 and ATTsu_0_1G71240 and ATTsu_0_2G13870 and ATTsu_0_2G29840 and ATTsu_0_3G30400 and ATTsu_0_3G46560 and ATTsu_0_4G14180 and AtCg00020 and AtCg00070 and AtCg00080 and AtCg00220 and AtCg00270 and AtCg00280 and AtCg00300 and AtCg00550 and AtCg00560 and AtCg00570 and AtCg00580 and AtCg00680 and AtCg00690 and AtCg00700 and AtCg00710
   KEGG R09503; MetaNetX MNXR112923

20. photosystem II, EC 1.10.3.9
   2 H2O, water [chloroplast] + 4 H+, proton [chloroplast] + 4 Photon [chloroplast] + 2 Plastoquinone-9 [chloroplast] + 0.00851752 prot_G00127 [chloroplast] + 0.00847227 prot_G00139 [chloroplast] + 0.0043989 prot_G00335 [chloroplast] + 0.00585607 prot_G00359 [chloroplast] + 0.00411388 prot_G00534 [chloroplast] + 0.00354605 prot_G00611 [chloroplast] + 0.0105903 prot_G00824 [chloroplast] + 0.00334461 prot_G00825 [chloroplast] + 0.00722895 prot_G01121 [chloroplast] + 0.0144323 prot_P56761 [chloroplast] + 0.0204497 prot_P56777 [chloroplast] + 0.0189283 prot_P56778 [chloroplast] + 0.00342562 prot_P56779 [chloroplast] + 0.00281071 prot_P56780 [chloroplast] + 0.00150243 prot_P56781 [chloroplast] + 0.0025454 prot_P56782 [chloroplast] + 0.00239724 prot_P56790 [chloroplast] + 0.00163125 prot_P60129 [chloroplast] + 0.00139477 prot_P61839 [chloroplast] + 0.00161446 prot_P62095 [chloroplast] + 0.00152104 prot_P62100 [chloroplast] + 0.00138054 prot_P62109 [chloroplast] + 0.00172321 prot_P62113 [chloroplast] + 0.0142094 prot_P83755 [chloroplast] => O2, oxygen [chloroplast] + 4 H+, proton [thylakoidLumen] + 2 Plastoquinol-9 [chloroplast]
   Genes: ATTsu_0_1G15550 and ATTsu_0_1G42830 and ATTsu_0_1G60480 and ATTsu_0_1G71240 and ATTsu_0_2G13870 and ATTsu_0_2G29840 and ATTsu_0_3G30400 and ATTsu_0_3G46560 and ATTsu_0_4G28510 and AtCg00020 and AtCg00070 and AtCg00080 and AtCg00220 and AtCg00270 and AtCg00280 and AtCg00300 and AtCg00550 and AtCg00560 and AtCg00570 and AtCg00580 and AtCg00680 and AtCg00690 and AtCg00700 and AtCg00710
   KEGG R09503; MetaNetX MNXR112923

21. photosystem II, EC 1.10.3.9
   2 H2O, water [chloroplast] + 4 H+, proton [chloroplast] + 4 Photon [chloroplast] + 2 Plastoquinone-9 [chloroplast] + 0.00851752 prot_G00127 [chloroplast] + 0.00847227 prot_G00139 [chloroplast] + 0.0043989 prot_G00335 [chloroplast] + 0.00585607 prot_G00359 [chloroplast] + 0.00411388 prot_G00534 [chloroplast] + 0.00354605 prot_G00611 [chloroplast] + 0.00334461 prot_G00825 [chloroplast] + 0.00747528 prot_G01100 [chloroplast] + 0.0106338 prot_G01245 [chloroplast] + 0.0144323 prot_P56761 [chloroplast] + 0.0204497 prot_P56777 [chloroplast] + 0.0189283 prot_P56778 [chloroplast] + 0.00342562 prot_P56779 [chloroplast] + 0.00281071 prot_P56780 [chloroplast] + 0.00150243 prot_P56781 [chloroplast] + 0.0025454 prot_P56782 [chloroplast] + 0.00239724 prot_P56790 [chloroplast] + 0.00163125 prot_P60129 [chloroplast] + 0.00139477 prot_P61839 [chloroplast] + 0.00161446 prot_P62095 [chloroplast] + 0.00152104 prot_P62100 [chloroplast] + 0.00138054 prot_P62109 [chloroplast] + 0.00172321 prot_P62113 [chloroplast] + 0.0142094 prot_P83755 [chloroplast] => O2, oxygen [chloroplast] + 4 H+, proton [thylakoidLumen] + 2 Plastoquinol-9 [chloroplast]
   Genes: ATTsu_0_1G15550 and ATTsu_0_1G42830 and ATTsu_0_1G60480 and ATTsu_0_1G71240 and ATTsu_0_2G13870 and ATTsu_0_2G29840 and ATTsu_0_3G30400 and ATTsu_0_4G14180 and ATTsu_0_5G65370 and AtCg00020 and AtCg00070 and AtCg00080 and AtCg00220 and AtCg00270 and AtCg00280 and AtCg00300 and AtCg00550 and AtCg00560 and AtCg00570 and AtCg00580 and AtCg00680 and AtCg00690 and AtCg00700 and AtCg00710
   KEGG R09503; MetaNetX MNXR112923

22. photosystem II, EC 1.10.3.9
   2 H2O, water [chloroplast] + 4 H+, proton [chloroplast] + 4 Photon [chloroplast] + 2 Plastoquinone-9 [chloroplast] + 0.00851752 prot_G00127 [chloroplast] + 0.00847227 prot_G00139 [chloroplast] + 0.0043989 prot_G00335 [chloroplast] + 0.00585607 prot_G00359 [chloroplast] + 0.00411388 prot_G00534 [chloroplast] + 0.00354605 prot_G00611 [chloroplast] + 0.00334461 prot_G00825 [chloroplast] + 0.00722895 prot_G01121 [chloroplast] + 0.0106338 prot_G01245 [chloroplast] + 0.0144323 prot_P56761 [chloroplast] + 0.0204497 prot_P56777 [chloroplast] + 0.0189283 prot_P56778 [chloroplast] + 0.00342562 prot_P56779 [chloroplast] + 0.00281071 prot_P56780 [chloroplast] + 0.00150243 prot_P56781 [chloroplast] + 0.0025454 prot_P56782 [chloroplast] + 0.00239724 prot_P56790 [chloroplast] + 0.00163125 prot_P60129 [chloroplast] + 0.00139477 prot_P61839 [chloroplast] + 0.00161446 prot_P62095 [chloroplast] + 0.00152104 prot_P62100 [chloroplast] + 0.00138054 prot_P62109 [chloroplast] + 0.00172321 prot_P62113 [chloroplast] + 0.0142094 prot_P83755 [chloroplast] => O2, oxygen [chloroplast] + 4 H+, proton [thylakoidLumen] + 2 Plastoquinol-9 [chloroplast]
   Genes: ATTsu_0_1G15550 and ATTsu_0_1G42830 and ATTsu_0_1G60480 and ATTsu_0_1G71240 and ATTsu_0_2G13870 and ATTsu_0_2G29840 and ATTsu_0_3G30400 and ATTsu_0_4G28510 and ATTsu_0_5G65370 and AtCg00020 and AtCg00070 and AtCg00080 and AtCg00220 and AtCg00270 and AtCg00280 and AtCg00300 and AtCg00550 and AtCg00560 and AtCg00570 and AtCg00580 and AtCg00680 and AtCg00690 and AtCg00700 and AtCg00710
   KEGG R09503; MetaNetX MNXR112923

23. NADH:monodehydroascorbate oxidoreductase, EC 1.6.5.4
   NADH + H+, proton + 2 Monodehydroascorbate + 0.0607125 prot_G00006 => 2 Ascorbate + NAD+  (chloroplast)
   Genes: ATTsu_0_1G56910
   Rhea 14581, 14582; KEGG R00095; MetaNetX MNXR191863

24. L-ascorbate:hydrogen-peroxide oxidoreductase, EC 1.11.1.11
   Hydrogen peroxide + Ascorbate + 0.0153213 prot_G00285 => 2 H2O, water + Dehydroascorbate  (chloroplast)
   Genes: ATTsu_0_1G69730
   KEGG R00644; MetaNetX MNXR191907

25. (reversible), EC 1.11.1.11
   Ascorbate + Dehydroascorbate + 0.0153213 prot_G00285 => 2 Monodehydroascorbate  (chloroplast)
   Genes: ATTsu_0_1G69730
   KEGG R03186; MetaNetX MNXR191896

26. rxn02280, EC 1.11.1.11
   2 Monodehydroascorbate + 0.4024 prot_G00285 => Ascorbate + Dehydroascorbate  (chloroplast)
   Genes: ATTsu_0_1G69730
   KEGG R03186; MetaNetX MNXR191896

27. L-ascorbate:hydrogen-peroxide oxidoreductase, EC 1.11.1.11
   Hydrogen peroxide + Ascorbate + 0.0139096 prot_G01028 => 2 H2O, water + Dehydroascorbate  (chloroplast)
   Genes: ATTsu_0_4G16140
   KEGG R00644; MetaNetX MNXR191907

28. (reversible), EC 1.11.1.11
   Ascorbate + Dehydroascorbate + 0.0139096 prot_G01028 => 2 Monodehydroascorbate  (chloroplast)
   Genes: ATTsu_0_4G16140
   KEGG R03186; MetaNetX MNXR191896

29. rxn02280, EC 1.11.1.11
   2 Monodehydroascorbate + 0.365325 prot_G01028 => Ascorbate + Dehydroascorbate  (chloroplast)
   Genes: ATTsu_0_4G16140
   KEGG R03186; MetaNetX MNXR191896

30. L-ascorbate peroxidase, EC 1.11.1.11
   Hydrogen peroxide + 2 Ascorbate + 0.0153213 prot_G00285 => 2 H2O, water + 2 Monodehydroascorbate  (chloroplast)
   Genes: ATTsu_0_1G69730
   Rhea 30263, 30264; KEGG R09540; MetaNetX MNXR191867

31. L-ascorbate peroxidase, EC 1.11.1.11
   Hydrogen peroxide + 2 Ascorbate + 0.0139096 prot_G01028 => 2 H2O, water + 2 Monodehydroascorbate  (chloroplast)
   Genes: ATTsu_0_4G16140
   Rhea 30263, 30264; KEGG R09540; MetaNetX MNXR191867

Subsystem: Water-water cycle